Fatty acid biosynthesis in an organism or community that the file does not name
Subsystem of acIB-AMD-7 (celawson87/reverseEcology), a genome-scale metabolic model of an organism or community that the file does not name. It holds 7 reactions and 5 genes.
The model file names no subsystems; reactions are grouped by the subsystem or pathway that their identifiers have in BiGG, VMH, KEGG or MetaCyc, so a group may be only a fragment of its pathway.

1. (3R)-3-Hydroxyoctanoyl-[acyl-carrier-protein]:NADP+ oxidoreductase (rxn05341_c), EC 1.1.1.100, 2.3.1.85, 2.3.1.86
   NADP + (R)-3-Hydroxyoctanoyl-[acyl-carrier protein] <=> NADPH + H+ + 3-oxooctanoyl-acp  (cytosol)
   Genes: acIB-AMD-7_CDS_1189 or acIB-AMD-7_CDS_1907 or acIB-AMD-7_CDS_1861 or acIB-AMD-7_CDS_1662 or acIB-AMD-7_CDS_1123

2. (3R)-3-Hydroxytetradecanoyl-[acyl-carrier-protein]:NADP+ (rxn05342_c), EC 1.1.1.100, 2.3.1.85, 2.3.1.86
   NADP + HMA <=> NADPH + H+ + 3-oxotetradecanoyl-acp  (cytosol)
   Genes: acIB-AMD-7_CDS_1189 or acIB-AMD-7_CDS_1907 or acIB-AMD-7_CDS_1861 or acIB-AMD-7_CDS_1662 or acIB-AMD-7_CDS_1123

3. (3R)-3-Hydroxyhexanoyl-[acyl-carrier-protein]:NADP+ oxidoreductase (rxn05337_c), EC 1.1.1.100, 2.3.1.85, 2.3.1.86
   NADP + D-3-Hydroxyhexanoyl-[acp] <=> NADPH + H+ + 3-Oxohexanoyl-[acp]  (cytosol)
   Genes: acIB-AMD-7_CDS_1189 or acIB-AMD-7_CDS_1907 or acIB-AMD-7_CDS_1861 or acIB-AMD-7_CDS_1662 or acIB-AMD-7_CDS_1123

4. (3R)-3-Hydroxydodecanoyl-[acyl-carrier-protein]:NADP+ oxidoreductase (rxn05340_c), EC 1.1.1.100, 2.3.1.85, 2.3.1.86
   NADP + D-3-Hydroxydodecanoyl-[acp] <=> NADPH + H+ + 3-oxododecanoyl-acp  (cytosol)
   Genes: acIB-AMD-7_CDS_1189 or acIB-AMD-7_CDS_1907 or acIB-AMD-7_CDS_1861 or acIB-AMD-7_CDS_1662 or acIB-AMD-7_CDS_1123

5. (3R)-3-Hydroxypalmitoyl-[acyl-carrier-protein]:NADP+ oxidoreductase (rxn05336_c), EC 1.1.1.100, 2.3.1.85, 2.3.1.86
   NADP + R-3-hydroxypalmitoyl-acyl-carrierprotein- <=> NADPH + H+ + 3-oxohexadecanoyl-acp  (cytosol)
   Genes: acIB-AMD-7_CDS_1189 or acIB-AMD-7_CDS_1907 or acIB-AMD-7_CDS_1861 or acIB-AMD-7_CDS_1662 or acIB-AMD-7_CDS_1123

6. (3R)-3-Hydroxybutanoyl-[acyl-carrier protein]:NADP+ oxidoreductase (rxn05339_c), EC 1.1.1.100, 2.3.1.85, 2.3.1.86
   NADP + (R)-3-Hydroxybutanoyl-[acyl-carrier protein] <=> NADPH + H+ + Acetoacetyl-ACP  (cytosol)
   Genes: acIB-AMD-7_CDS_1189 or acIB-AMD-7_CDS_1907 or acIB-AMD-7_CDS_1861 or acIB-AMD-7_CDS_1662 or acIB-AMD-7_CDS_1123

7. (3R)-3-Hydroxydecanoyl-[acyl-carrier-protein]:NADP+ oxidoreductase (rxn05338_c), EC 1.1.1.100, 2.3.1.85, 2.3.1.86
   NADP + (R)-3-Hydroxydecanoyl-[acyl-carrier protein] <=> NADPH + H+ + 3-oxodecanoyl-acp  (cytosol)
   Genes: acIB-AMD-7_CDS_1189 or acIB-AMD-7_CDS_1907 or acIB-AMD-7_CDS_1861 or acIB-AMD-7_CDS_1662 or acIB-AMD-7_CDS_1123